SRR9274786.asm1 (Gibbons-Lab/2021_microbiome_course_data): Lysine metabolism
Organism: an organism or community that the file does not name
10 reactions and 5 genes.
The model file names no subsystems; reactions are grouped by the subsystem or pathway that their identifiers have in BiGG, VMH, KEGG or MetaCyc, so a group may be only a fragment of its pathway.

- L 2 Aminoadipate 6 semialdehyde + H2O + NAD+ => L 2 Aminoadipate + 2 H+ + NADH in the cytosol. L-aminoadipate-semialdehyde dehydrogenase (NADH) (EC 1.2.1.31), no gene assigned. Rhea 12308, 12309; KEGG R03102; MetaNetX MNXR95158.
- 2 Oxoadipate + L-Glutamate <=> L 2 Aminoadipate + 2-Oxoglutarate in the cytosol. 2 aminoadipate transaminase (EC 2.6.1.39), encoded by k141_381_3. Rhea 12601, 12602; KEGG R01939; MetaNetX MNXR95160.
- 5-Aminopentanoate + 2-Oxoglutarate <=> L-Glutamate + 5-Oxopentanoate in the cytosol. 5-aminopentanoate:2-oxoglutarate aminotransferase (EC 2.6.1.48), encoded by k141_375_16. Rhea 10212, 10213; KEGG R02274; MetaNetX MNXR95904.
- H2O + NAD+ + 5-Oxopentanoate <=> Glutarate + 2 H+ + NADH in the cytosol. Glutarate-semialdehyde:NAD+ oxidoreductase (EC 1.2.1.20), no gene assigned. Rhea 12064, 12065; KEGG R02401; MetaNetX MNXR102248.
- ATP + CoA + Glutarate => ADP + Glutaryl-CoA mitochondria + Phosphate in the cytosol. Glutaryl-CoA synthetase (EC 6.2.1.6), encoded by k141_85_131. Rhea 14169, 14170; KEGG R02402; MetaNetX MNXR100212.
- S-Glutaryldihydrolipoamide + CoA <=> Dihydrolipoamide + Glutaryl-CoA mitochondria in the cytosol. Glutaryl CoAdihydrolipoamide S succinyltransferase (EC 2.3.1.61), encoded by k141_422_3. MetaNetX MNXR100213.
- FAD + Glutaryl-CoA mitochondria + H+ => Crotonoyl-CoA + CO2 + FADH2 in the cytosol. Glutaryl-CoA dehydrogenase (citosol) (EC 1.3.8.6, 1.3.99.7), no gene assigned. Rhea 13389, 13390; KEGG R02487; MetaNetX MNXR100293.
- L-Lysine + O2 => 5-Aminopentanamide + CO2 + H2O + H+ in the cytosol. Lysine oxygenase (EC 1.13.12.2), no gene assigned. Rhea 14601, 14602; KEGG R00449; MetaNetX MNXR101258.
- 5-Aminopentanamide + H2O + H+ => 5-Aminopentanoate + Ammonium in the cytosol. 5 aminopentanamide amidohydrolase, encoded by k141_264_10.
- 2 Oxoadipate + H+ + Lipoamide => S-Glutaryldihydrolipoamide + CO2 in the cytosol. 2 Oxoadipatelipoamde 2 oxidoreductase decarboxylating and acceptor succinylating (EC 1.2.4.2), encoded by k141_422_3. MetaNetX MNXR102246.